Pathway: Vitamin B6 metabolism - Verrucomicrobia bacterium IMCC26134
KEGG pathway vba00750
Organism: Verrucomicrobia bacterium IMCC26134 (Prokaryotes > Bacteria > Verrucomicrobiota > unclassified Verrucomicrobia)
Derived from the reference map by orthology, which does not show that the pathway is active here.
Class: Metabolism > Metabolism of cofactors and vitamins

Pyridoxal phosphate biosynthesis, erythrose-4P => pyridoxal-P (module M00124, partly present):
Step 1: D-Erythrose 4-phosphate <=> 4-Phospho-D-erythronate. Reaction R01825. No gene is listed for this step.
Step 2: 4-Phospho-D-erythronate <=> 2-Oxo-3-hydroxy-4-phosphobutanoate. Reaction R04210. No gene is listed for this step.
Step 3: 2-Oxo-3-hydroxy-4-phosphobutanoate <=> O-Phospho-4-hydroxy-L-threonine. Reaction R05085. No gene is listed for this step.
Step 4: O-Phospho-4-hydroxy-L-threonine => 2-Amino-3-oxo-4-phosphonooxybutyrate. O-Phospho-4-hydroxy-L-threonine + NAD+ <=> 2-Amino-3-oxo-4-phosphonooxybutyrate + NADH + H+ (R05681, EC 1.1.1.262). Catalysed by 4-hydroxythreonine-4-phosphate dehydrogenase: IMCC26134_05465.
Step 5: 2-Amino-3-oxo-4-phosphonooxybutyrate => 3-Amino-2-oxopropyl phosphate. 2-Amino-3-oxo-4-phosphonooxybutyrate <=> 3-Amino-2-oxopropyl phosphate + CO2 (R07406, EC 1.1.1.262). Catalysed by 4-hydroxythreonine-4-phosphate dehydrogenase: IMCC26134_05465.
Step 6: 3-Amino-2-oxopropyl phosphate => Pyridoxine phosphate. 3-Amino-2-oxopropyl phosphate + 1-Deoxy-D-xylulose 5-phosphate <=> Pyridoxine phosphate + Orthophosphate + 2 H2O (R05838, EC 2.6.99.2). Catalysed by pyridoxine 5-phosphate synthase: IMCC26134_12950.
Step 7: Pyridoxine phosphate => Pyridoxal phosphate. Pyridoxine phosphate + Oxygen <=> Hydrogen peroxide + Pyridoxal phosphate (R00278, EC 1.4.3.5). Catalysed by pyridoxamine 5'-phosphate oxidase: IMCC26134_13955, IMCC26134_14440.

Further reactions:
  O-Phospho-4-hydroxy-L-threonine => 4-Hydroxy-L-threonine. O-Phospho-4-hydroxy-L-threonine + H2O <=> 4-Hydroxy-L-threonine + Orthophosphate (R05086, EC 4.2.3.1). Catalysed by threonine synthase: IMCC26134_03795.
  Pyridoxine <=> Pyridoxal. Pyridoxine + Oxygen <=> Pyridoxal + Hydrogen peroxide (R01711, EC 1.4.3.5). Catalysed by pyridoxamine 5'-phosphate oxidase: IMCC26134_13955, IMCC26134_14440.
  Pyridoxamine phosphate => Pyridoxal phosphate. Pyridoxamine phosphate + H2O + Oxygen <=> Pyridoxal phosphate + Ammonia + Hydrogen peroxide (R00277, EC 1.4.3.5). Catalysed by pyridoxamine 5'-phosphate oxidase: IMCC26134_13955, IMCC26134_14440.
  Pyridoxamine <=> Pyridoxal. Pyridoxamine + H2O + Oxygen <=> Pyridoxal + Ammonia + Hydrogen peroxide (R01710, EC 1.4.3.5). Catalysed by pyridoxamine 5'-phosphate oxidase: IMCC26134_13955, IMCC26134_14440.
